Reactions with no subsystem in an organism or community that the file does not name (part 69 of 112)
Subsystem of pcSecKmarx (edkerk/pcSecYeastSpecies), a genome-scale metabolic model of an organism or community that the file does not name. It holds 17112 reactions and 738 genes.

- KLMA 70104 translocate 1 -> KLMA 70104 translocate 2 in the cytoplasm. KLMA_70104 signal peptide recognition, no gene assigned.
- 2 H2O + 2 GTP + KLMA 70104 translocate 2 -> H+ + 2 phosphate + 2 GDP + KLMA 70104 translocate 3 in the cytoplasm. Biding of KLMA_70104-SRPC-SRC to the translocator SEC61C SRCPC and SRC dissociation, no gene assigned.
- 2 H2O + 2 GTP + KLMA 70104 translocate 2 -> H+ + 2 phosphate + 2 GDP + KLMA 70104 translocate 3 in the cytoplasm. Biding of KLMA_70104-SRPC-SRC to the translocator SEC61C alternative SRCPC and SRC dissociation, no gene assigned.
- KLMA 70123 peptide -> KLMA 70123 folding in the cytoplasm. KLMA_70123 folding into c, no gene assigned.
- KLMA 70123 folding -> KLMA 70123 misfolding in the cytoplasm. KLMA_70123 Misfolding, no gene assigned.
- KLMA 70123 misfolding -> KLMA 70123 subunit in the cytoplasm. KLMA_70123 Misfolding, no gene assigned.
- 479 ATP + 479 H2O + KLMA 70123 subunit -> 479 H+ + 479 ADP + 479 phosphate + 35 L-glycine + 21 L-serine + 30 L-glutamate + 10 L-glutamine + 20 L-aspartate + 29 L-alanine + 18 L-asparagine + 20 L-arginine + 16 L-threonine + 6 L-cysteine + 8 L-tryptophan + 10 L-methionine + 21 L-leucine + 23 L-valine + 20 L-isoleucine + 22 L-lysine + 18 L-proline + 11 L-histidine + 14 L-phenylalanine + 18 L-tyrosine in the cytoplasm. r_KLMA_70123_subunit_degradation, no gene assigned.
- KLMA 70127 peptide -> KLMA 70127 folding in the cytoplasm. KLMA_70127 folding into c, no gene assigned.
- KLMA 70127 folding -> KLMA 70127 misfolding in the cytoplasm. KLMA_70127 Misfolding, no gene assigned.
- KLMA 70127 misfolding -> KLMA 70127 subunit in the cytoplasm. KLMA_70127 Misfolding, no gene assigned.
- 674 ATP + 674 H2O + KLMA 70127 subunit -> 674 H+ + 674 ADP + 674 phosphate + 41 L-glycine + 32 L-serine + 44 L-glutamate + 17 L-glutamine + 33 L-aspartate + 42 L-alanine + 19 L-asparagine + 22 L-arginine + 24 L-threonine + 4 L-cysteine + 4 L-tryptophan + 11 L-methionine + 44 L-leucine + 37 L-valine + 33 L-isoleucine + 51 L-lysine + 19 L-proline + 5 L-histidine + 18 L-phenylalanine + 20 L-tyrosine in the cytoplasm. r_KLMA_70127_subunit_degradation, no gene assigned.
- KLMA 70145 peptide -> KLMA 70145 translocate 1 in the cytoplasm. KLMA_70145_Post_translation_PSTA_sec_RAC_complex, no gene assigned.
- ATP + H2O + KLMA 70145 translocate 1 -> H+ + ADP + phosphate + KLMA 70145 translocate 2 in the cytoplasm. KLMA_70145_Post_translation_PSTA_sec_Ssa1_Ydj1_Snl1_complex, no gene assigned.
- KLMA 70145 translocate 2 -> KLMA 70145 translocate 3 in the cytoplasm. KLMA_70145_Post_translation_PSTA_sec_SEC61SEC63C_complex, no gene assigned.
- KLMA 70152 peptide -> KLMA 70152 translocate 1 in the cytoplasm. KLMA_70152 signal peptide recognition, no gene assigned.
- KLMA 70152 translocate 1 -> KLMA 70152 translocate 2 in the cytoplasm. KLMA_70152 signal peptide recognition, no gene assigned.
- 2 H2O + 2 GTP + KLMA 70152 translocate 2 -> H+ + 2 phosphate + 2 GDP + KLMA 70152 translocate 3 in the cytoplasm. Biding of KLMA_70152-SRPC-SRC to the translocator SEC61C SRCPC and SRC dissociation, no gene assigned.
- 2 H2O + 2 GTP + KLMA 70152 translocate 2 -> H+ + 2 phosphate + 2 GDP + KLMA 70152 translocate 3 in the cytoplasm. Biding of KLMA_70152-SRPC-SRC to the translocator SEC61C alternative SRCPC and SRC dissociation, no gene assigned.
- KLMA 70159 peptide -> KLMA 70159 folding in the cytoplasm. KLMA_70159 folding into c, no gene assigned.
- KLMA 70159 folding -> KLMA 70159 misfolding in the cytoplasm. KLMA_70159 Misfolding, no gene assigned.
- KLMA 70159 misfolding -> KLMA 70159 subunit in the cytoplasm. KLMA_70159 Misfolding, no gene assigned.
- 600 ATP + 600 H2O + KLMA 70159 subunit -> 600 H+ + 600 ADP + 600 phosphate + 19 L-glycine + 57 L-serine + 27 L-glutamate + 18 L-glutamine + 27 L-aspartate + 25 L-alanine + 35 L-asparagine + 25 L-arginine + 38 L-threonine + 7 L-cysteine + L-tryptophan + 8 L-methionine + 34 L-leucine + 17 L-valine + 22 L-isoleucine + 24 L-lysine + 12 L-proline + 17 L-histidine + 27 L-phenylalanine + 23 L-tyrosine in the cytoplasm. r_KLMA_70159_subunit_degradation, no gene assigned.
- KLMA 70162 peptide -> KLMA 70162 folding in the cytoplasm. KLMA_70162 folding into c, no gene assigned.
- KLMA 70162 folding -> KLMA 70162 misfolding in the cytoplasm. KLMA_70162 Misfolding, no gene assigned.
- KLMA 70162 misfolding -> KLMA 70162 subunit in the cytoplasm. KLMA_70162 Misfolding, no gene assigned.
- 404 ATP + 404 H2O + KLMA 70162 subunit -> 404 H+ + 404 ADP + 404 phosphate + 15 L-glycine + 21 L-serine + 20 L-glutamate + 13 L-glutamine + 23 L-aspartate + 14 L-alanine + 14 L-asparagine + 14 L-arginine + 18 L-threonine + 8 L-cysteine + 5 L-tryptophan + 5 L-methionine + 27 L-leucine + 23 L-valine + 19 L-isoleucine + 23 L-lysine + 14 L-proline + 6 L-histidine + 15 L-phenylalanine + 15 L-tyrosine in the cytoplasm. r_KLMA_70162_subunit_degradation, no gene assigned.
- KLMA 70170 peptide -> KLMA 70170 folding in the cytoplasm. KLMA_70170 folding into c, no gene assigned.
- KLMA 70170 folding -> KLMA 70170 misfolding in the cytoplasm. KLMA_70170 Misfolding, no gene assigned.
- KLMA 70170 misfolding -> KLMA 70170 subunit in the cytoplasm. KLMA_70170 Misfolding, no gene assigned.
- 1142 ATP + 1142 H2O + KLMA 70170 subunit -> 1142 H+ + 1142 ADP + 1142 phosphate + 46 L-glycine + 59 L-serine + 59 L-glutamate + 31 L-glutamine + 52 L-aspartate + 68 L-alanine + 47 L-asparagine + 44 L-arginine + 55 L-threonine + 13 L-cysteine + 11 L-tryptophan + 27 L-methionine + 65 L-leucine + 48 L-valine + 67 L-isoleucine + 53 L-lysine + 44 L-proline + 21 L-histidine + 33 L-phenylalanine + 37 L-tyrosine in the cytoplasm. r_KLMA_70170_subunit_degradation, no gene assigned.
- KLMA 70179 peptide -> KLMA 70179 folding in the cytoplasm. KLMA_70179 folding into c, no gene assigned.
- KLMA 70179 folding -> KLMA 70179 misfolding in the cytoplasm. KLMA_70179 Misfolding, no gene assigned.
- KLMA 70179 misfolding -> KLMA 70179 subunit in the cytoplasm. KLMA_70179 Misfolding, no gene assigned.
- 720 ATP + 720 H2O + KLMA 70179 subunit -> 720 H+ + 720 ADP + 720 phosphate + 41 L-glycine + 38 L-serine + 39 L-glutamate + 28 L-glutamine + 31 L-aspartate + 56 L-alanine + 16 L-asparagine + 20 L-arginine + 32 L-threonine + 7 L-cysteine + 12 L-tryptophan + 16 L-methionine + 45 L-leucine + 30 L-valine + 30 L-isoleucine + 41 L-lysine + 20 L-proline + 12 L-histidine + 20 L-phenylalanine + 21 L-tyrosine in the cytoplasm. r_KLMA_70179_subunit_degradation, no gene assigned.
- KLMA 70183 peptide -> KLMA 70183 folding in the cytoplasm. KLMA_70183 folding into c, no gene assigned.
- KLMA 70183 folding -> KLMA 70183 misfolding in the cytoplasm. KLMA_70183 Misfolding, no gene assigned.
- KLMA 70183 misfolding -> KLMA 70183 subunit in the cytoplasm. KLMA_70183 Misfolding, no gene assigned.
- 322 ATP + 322 H2O + KLMA 70183 subunit -> 322 H+ + 322 ADP + 322 phosphate + 18 L-glycine + 8 L-serine + 18 L-glutamate + 2 L-glutamine + 19 L-aspartate + 29 L-alanine + 9 L-asparagine + 6 L-arginine + 10 L-threonine + 3 L-cysteine + 5 L-tryptophan + 3 L-methionine + 16 L-leucine + 15 L-valine + 21 L-isoleucine + 23 L-lysine + 14 L-proline + 7 L-histidine + 14 L-phenylalanine + 9 L-tyrosine in the cytoplasm. r_KLMA_70183_subunit_degradation, no gene assigned.
- KLMA 70185 peptide -> KLMA 70185 translocate 1 in the cytoplasm. KLMA_70185 signal peptide recognition, no gene assigned.
- KLMA 70185 translocate 1 -> KLMA 70185 translocate 2 in the cytoplasm. KLMA_70185 signal peptide recognition, no gene assigned.
- 2 H2O + 2 GTP + KLMA 70185 translocate 2 -> H+ + 2 phosphate + 2 GDP + KLMA 70185 translocate 3 in the cytoplasm. Biding of KLMA_70185-SRPC-SRC to the translocator SEC61C SRCPC and SRC dissociation, no gene assigned.
- 2 H2O + 2 GTP + KLMA 70185 translocate 2 -> H+ + 2 phosphate + 2 GDP + KLMA 70185 translocate 3 in the cytoplasm. Biding of KLMA_70185-SRPC-SRC to the translocator SEC61C alternative SRCPC and SRC dissociation, no gene assigned.
- KLMA 70186 peptide -> KLMA 70186 translocate 1 in the cytoplasm. KLMA_70186_Post_translation_PSTA_sec_RAC_complex, no gene assigned.
- ATP + H2O + KLMA 70186 translocate 1 -> H+ + ADP + phosphate + KLMA 70186 translocate 2 in the cytoplasm. KLMA_70186_Post_translation_PSTA_sec_Ssa1_Ydj1_Snl1_complex, no gene assigned.
- KLMA 70186 translocate 2 -> KLMA 70186 translocate 3 in the cytoplasm. KLMA_70186_Post_translation_PSTA_sec_SEC61SEC63C_complex, no gene assigned.
- KLMA 70191 peptide -> KLMA 70191 translocate 1 in the cytoplasm. KLMA_70191 signal peptide recognition, no gene assigned.
- KLMA 70191 translocate 1 -> KLMA 70191 translocate 2 in the cytoplasm. KLMA_70191 signal peptide recognition, no gene assigned.
- 2 H2O + 2 GTP + KLMA 70191 translocate 2 -> H+ + 2 phosphate + 2 GDP + KLMA 70191 translocate 3 in the cytoplasm. Biding of KLMA_70191-SRPC-SRC to the translocator SEC61C SRCPC and SRC dissociation, no gene assigned.
- 2 H2O + 2 GTP + KLMA 70191 translocate 2 -> H+ + 2 phosphate + 2 GDP + KLMA 70191 translocate 3 in the cytoplasm. Biding of KLMA_70191-SRPC-SRC to the translocator SEC61C alternative SRCPC and SRC dissociation, no gene assigned.
- KLMA 70192 peptide -> KLMA 70192 folding in the cytoplasm. KLMA_70192 folding into c, no gene assigned.
- KLMA 70192 folding -> KLMA 70192 misfolding in the cytoplasm. KLMA_70192 Misfolding, no gene assigned.
- KLMA 70192 misfolding -> KLMA 70192 subunit in the cytoplasm. KLMA_70192 Misfolding, no gene assigned.
- 419 ATP + 419 H2O + KLMA 70192 subunit -> 419 H+ + 419 ADP + 419 phosphate + 22 L-glycine + 30 L-serine + 19 L-glutamate + 11 L-glutamine + 19 L-aspartate + 25 L-alanine + 14 L-asparagine + 15 L-arginine + 16 L-threonine + 3 L-cysteine + 4 L-tryptophan + 6 L-methionine + 21 L-leucine + 24 L-valine + 23 L-isoleucine + 23 L-lysine + 17 L-proline + 10 L-histidine + 17 L-phenylalanine + 5 L-tyrosine in the cytoplasm. r_KLMA_70192_subunit_degradation, no gene assigned.
- KLMA 70193 peptide -> KLMA 70193 folding in the cytoplasm. KLMA_70193 folding into c, no gene assigned.
- KLMA 70193 folding -> KLMA 70193 misfolding in the cytoplasm. KLMA_70193 Misfolding, no gene assigned.
- KLMA 70193 misfolding -> KLMA 70193 subunit in the cytoplasm. KLMA_70193 Misfolding, no gene assigned.
- 976 ATP + 976 H2O + KLMA 70193 subunit -> 976 H+ + 976 ADP + 976 phosphate + 49 L-glycine + 56 L-serine + 59 L-glutamate + 26 L-glutamine + 43 L-aspartate + 31 L-alanine + 32 L-asparagine + 21 L-arginine + 47 L-threonine + 17 L-cysteine + 9 L-tryptophan + 23 L-methionine + 63 L-leucine + 52 L-valine + 50 L-isoleucine + 51 L-lysine + 41 L-proline + 18 L-histidine + 33 L-phenylalanine + 31 L-tyrosine in the cytoplasm. r_KLMA_70193_subunit_degradation, no gene assigned.
- KLMA 70199 peptide -> KLMA 70199 translocate 1 in the cytoplasm. KLMA_70199 signal peptide recognition, no gene assigned.
- KLMA 70199 translocate 1 -> KLMA 70199 translocate 2 in the cytoplasm. KLMA_70199 signal peptide recognition, no gene assigned.
- 2 H2O + 2 GTP + KLMA 70199 translocate 2 -> H+ + 2 phosphate + 2 GDP + KLMA 70199 translocate 3 in the cytoplasm. Biding of KLMA_70199-SRPC-SRC to the translocator SEC61C SRCPC and SRC dissociation, no gene assigned.
- 2 H2O + 2 GTP + KLMA 70199 translocate 2 -> H+ + 2 phosphate + 2 GDP + KLMA 70199 translocate 3 in the cytoplasm. Biding of KLMA_70199-SRPC-SRC to the translocator SEC61C alternative SRCPC and SRC dissociation, no gene assigned.
- KLMA 70202 peptide -> KLMA 70202 translocate 1 in the cytoplasm. KLMA_70202 signal peptide recognition, no gene assigned.
- KLMA 70202 translocate 1 -> KLMA 70202 translocate 2 in the cytoplasm. KLMA_70202 signal peptide recognition, no gene assigned.
- 2 H2O + 2 GTP + KLMA 70202 translocate 2 -> H+ + 2 phosphate + 2 GDP + KLMA 70202 translocate 3 in the cytoplasm. Biding of KLMA_70202-SRPC-SRC to the translocator SEC61C SRCPC and SRC dissociation, no gene assigned.
- 2 H2O + 2 GTP + KLMA 70202 translocate 2 -> H+ + 2 phosphate + 2 GDP + KLMA 70202 translocate 3 in the cytoplasm. Biding of KLMA_70202-SRPC-SRC to the translocator SEC61C alternative SRCPC and SRC dissociation, no gene assigned.
- KLMA 70214 peptide -> KLMA 70214 translocate 1 in the cytoplasm. KLMA_70214_Post_translation_PSTA_sec_RAC_complex, no gene assigned.
- ATP + H2O + KLMA 70214 translocate 1 -> H+ + ADP + phosphate + KLMA 70214 translocate 2 in the cytoplasm. KLMA_70214_Post_translation_PSTA_sec_Ssa1_Ydj1_Snl1_complex, no gene assigned.
- KLMA 70214 translocate 2 -> KLMA 70214 translocate 3 in the cytoplasm. KLMA_70214_Post_translation_PSTA_sec_SEC61SEC63C_complex, no gene assigned.
- KLMA 70216 peptide -> KLMA 70216 translocate 1 in the cytoplasm. KLMA_70216 signal peptide recognition, no gene assigned.
- KLMA 70216 translocate 1 -> KLMA 70216 translocate 2 in the cytoplasm. KLMA_70216 signal peptide recognition, no gene assigned.
- 2 H2O + 2 GTP + KLMA 70216 translocate 2 -> H+ + 2 phosphate + 2 GDP + KLMA 70216 translocate 3 in the cytoplasm. Biding of KLMA_70216-SRPC-SRC to the translocator SEC61C SRCPC and SRC dissociation, no gene assigned.
- 2 H2O + 2 GTP + KLMA 70216 translocate 2 -> H+ + 2 phosphate + 2 GDP + KLMA 70216 translocate 3 in the cytoplasm. Biding of KLMA_70216-SRPC-SRC to the translocator SEC61C alternative SRCPC and SRC dissociation, no gene assigned.
- KLMA 70218 peptide -> KLMA 70218 translocate 1 in the cytoplasm. KLMA_70218_Post_translation_PSTB_sec_Sgt2_Get4_Get5_complex, no gene assigned.
- ATP + H2O + KLMA 70218 translocate 1 -> H+ + ADP + phosphate + KLMA 70218 translocate 2 in the cytoplasm. KLMA_70218_Post_translation_PSTB_sec_Get3_complex, no gene assigned.
- KLMA 70219 peptide -> KLMA 70219 folding in the cytoplasm. KLMA_70219 folding into c, no gene assigned.
- KLMA 70219 folding -> KLMA 70219 misfolding in the cytoplasm. KLMA_70219 Misfolding, no gene assigned.
- KLMA 70219 misfolding -> KLMA 70219 subunit in the cytoplasm. KLMA_70219 Misfolding, no gene assigned.
- 2462 ATP + 2462 H2O + KLMA 70219 subunit -> 2462 H+ + 2462 ADP + 2462 phosphate + 143 L-glycine + 140 L-serine + 166 L-glutamate + 80 L-glutamine + 87 L-aspartate + 185 L-alanine + 76 L-asparagine + 63 L-arginine + 103 L-threonine + 12 L-cysteine + 19 L-tryptophan + 42 L-methionine + 162 L-leucine + 121 L-valine + 120 L-isoleucine + 141 L-lysine + 80 L-proline + 31 L-histidine + 63 L-phenylalanine + 61 L-tyrosine in the cytoplasm. r_KLMA_70219_subunit_degradation, no gene assigned.
- KLMA 70223 peptide -> KLMA 70223 translocate 1 in the cytoplasm. KLMA_70223 signal peptide recognition, no gene assigned.
- KLMA 70223 translocate 1 -> KLMA 70223 translocate 2 in the cytoplasm. KLMA_70223 signal peptide recognition, no gene assigned.
- 2 H2O + 2 GTP + KLMA 70223 translocate 2 -> H+ + 2 phosphate + 2 GDP + KLMA 70223 translocate 3 in the cytoplasm. Biding of KLMA_70223-SRPC-SRC to the translocator SEC61C SRCPC and SRC dissociation, no gene assigned.
- 2 H2O + 2 GTP + KLMA 70223 translocate 2 -> H+ + 2 phosphate + 2 GDP + KLMA 70223 translocate 3 in the cytoplasm. Biding of KLMA_70223-SRPC-SRC to the translocator SEC61C alternative SRCPC and SRC dissociation, no gene assigned.
- KLMA 70249 peptide -> KLMA 70249 folding in the cytoplasm. KLMA_70249 folding into c, no gene assigned.
- KLMA 70249 folding -> KLMA 70249 misfolding in the cytoplasm. KLMA_70249 Misfolding, no gene assigned.
- KLMA 70249 misfolding -> KLMA 70249 subunit in the cytoplasm. KLMA_70249 Misfolding, no gene assigned.
- 397 ATP + 397 H2O + KLMA 70249 subunit -> 397 H+ + 397 ADP + 397 phosphate + 23 L-glycine + 25 L-serine + 24 L-glutamate + 4 L-glutamine + 13 L-aspartate + 24 L-alanine + 10 L-asparagine + 14 L-arginine + 16 L-threonine + 5 L-cysteine + L-tryptophan + 8 L-methionine + 28 L-leucine + 23 L-valine + 20 L-isoleucine + 16 L-lysine + 18 L-proline + 12 L-histidine + 15 L-phenylalanine + 8 L-tyrosine in the cytoplasm. r_KLMA_70249_subunit_degradation, no gene assigned.
- KLMA 70251 peptide -> KLMA 70251 translocate 1 in the cytoplasm. KLMA_70251 signal peptide recognition, no gene assigned.
- KLMA 70251 translocate 1 -> KLMA 70251 translocate 2 in the cytoplasm. KLMA_70251 signal peptide recognition, no gene assigned.
- 2 H2O + 2 GTP + KLMA 70251 translocate 2 -> H+ + 2 phosphate + 2 GDP + KLMA 70251 translocate 3 in the cytoplasm. Biding of KLMA_70251-SRPC-SRC to the translocator SEC61C SRCPC and SRC dissociation, no gene assigned.
- 2 H2O + 2 GTP + KLMA 70251 translocate 2 -> H+ + 2 phosphate + 2 GDP + KLMA 70251 translocate 3 in the cytoplasm. Biding of KLMA_70251-SRPC-SRC to the translocator SEC61C alternative SRCPC and SRC dissociation, no gene assigned.
- KLMA 70262 peptide -> KLMA 70262 translocate 1 in the cytoplasm. KLMA_70262 signal peptide recognition, no gene assigned.
- KLMA 70262 translocate 1 -> KLMA 70262 translocate 2 in the cytoplasm. KLMA_70262 signal peptide recognition, no gene assigned.
- 2 H2O + 2 GTP + KLMA 70262 translocate 2 -> H+ + 2 phosphate + 2 GDP + KLMA 70262 translocate 3 in the cytoplasm. Biding of KLMA_70262-SRPC-SRC to the translocator SEC61C SRCPC and SRC dissociation, no gene assigned.
- 2 H2O + 2 GTP + KLMA 70262 translocate 2 -> H+ + 2 phosphate + 2 GDP + KLMA 70262 translocate 3 in the cytoplasm. Biding of KLMA_70262-SRPC-SRC to the translocator SEC61C alternative SRCPC and SRC dissociation, no gene assigned.
- KLMA 70271 peptide -> KLMA 70271 folding in the cytoplasm. KLMA_70271 folding into c, no gene assigned.
- KLMA 70271 folding -> KLMA 70271 misfolding in the cytoplasm. KLMA_70271 Misfolding, no gene assigned.
- KLMA 70271 misfolding -> KLMA 70271 subunit in the cytoplasm. KLMA_70271 Misfolding, no gene assigned.
- 721 ATP + 721 H2O + KLMA 70271 subunit -> 721 H+ + 721 ADP + 721 phosphate + 48 L-glycine + 25 L-serine + 42 L-glutamate + 15 L-glutamine + 39 L-aspartate + 32 L-alanine + 22 L-asparagine + 19 L-arginine + 36 L-threonine + 3 L-cysteine + 12 L-tryptophan + 15 L-methionine + 49 L-leucine + 19 L-valine + 34 L-isoleucine + 41 L-lysine + 35 L-proline + 13 L-histidine + 29 L-phenylalanine + 28 L-tyrosine in the cytoplasm. r_KLMA_70271_subunit_degradation, no gene assigned.
- KLMA 70278 peptide -> KLMA 70278 folding in the cytoplasm. KLMA_70278 folding into c, no gene assigned.
- KLMA 70278 folding -> KLMA 70278 misfolding in the cytoplasm. KLMA_70278 Misfolding, no gene assigned.
- KLMA 70278 misfolding -> KLMA 70278 subunit in the cytoplasm. KLMA_70278 Misfolding, no gene assigned.
- 252 ATP + 252 H2O + KLMA 70278 subunit -> 252 H+ + 252 ADP + 252 phosphate + 2 L-glycine + 28 L-serine + 13 L-glutamate + 7 L-glutamine + 10 L-aspartate + 14 L-alanine + 14 L-asparagine + 4 L-arginine + 13 L-threonine + 2 L-cysteine + L-tryptophan + 4 L-methionine + 20 L-leucine + 13 L-valine + 10 L-isoleucine + 14 L-lysine + 9 L-proline + 5 L-histidine + 3 L-phenylalanine + 9 L-tyrosine in the cytoplasm. r_KLMA_70278_subunit_degradation, no gene assigned.
- KLMA 70281 peptide -> KLMA 70281 folding in the cytoplasm. KLMA_70281 folding into c, no gene assigned.
- KLMA 70281 folding -> KLMA 70281 misfolding in the cytoplasm. KLMA_70281 Misfolding, no gene assigned.
- KLMA 70281 misfolding -> KLMA 70281 subunit in the cytoplasm. KLMA_70281 Misfolding, no gene assigned.
- 744 ATP + 744 H2O + KLMA 70281 subunit -> 744 H+ + 744 ADP + 744 phosphate + 33 L-glycine + 34 L-serine + 40 L-glutamate + 18 L-glutamine + 47 L-aspartate + 56 L-alanine + 13 L-asparagine + 27 L-arginine + 29 L-threonine + 8 L-cysteine + 12 L-tryptophan + 11 L-methionine + 50 L-leucine + 27 L-valine + 35 L-isoleucine + 41 L-lysine + 31 L-proline + 17 L-histidine + 23 L-phenylalanine + 22 L-tyrosine in the cytoplasm. r_KLMA_70281_subunit_degradation, no gene assigned.
- KLMA 70289 peptide -> KLMA 70289 translocate 1 in the cytoplasm. KLMA_70289 signal peptide recognition, no gene assigned.
- KLMA 70289 translocate 1 -> KLMA 70289 translocate 2 in the cytoplasm. KLMA_70289 signal peptide recognition, no gene assigned.
- 2 H2O + 2 GTP + KLMA 70289 translocate 2 -> H+ + 2 phosphate + 2 GDP + KLMA 70289 translocate 3 in the cytoplasm. Biding of KLMA_70289-SRPC-SRC to the translocator SEC61C SRCPC and SRC dissociation, no gene assigned.
- 2 H2O + 2 GTP + KLMA 70289 translocate 2 -> H+ + 2 phosphate + 2 GDP + KLMA 70289 translocate 3 in the cytoplasm. Biding of KLMA_70289-SRPC-SRC to the translocator SEC61C alternative SRCPC and SRC dissociation, no gene assigned.
- KLMA 70295 peptide -> KLMA 70295 translocate 1 in the cytoplasm. KLMA_70295 signal peptide recognition, no gene assigned.
- KLMA 70295 translocate 1 -> KLMA 70295 translocate 2 in the cytoplasm. KLMA_70295 signal peptide recognition, no gene assigned.
- 2 H2O + 2 GTP + KLMA 70295 translocate 2 -> H+ + 2 phosphate + 2 GDP + KLMA 70295 translocate 3 in the cytoplasm. Biding of KLMA_70295-SRPC-SRC to the translocator SEC61C SRCPC and SRC dissociation, no gene assigned.
- 2 H2O + 2 GTP + KLMA 70295 translocate 2 -> H+ + 2 phosphate + 2 GDP + KLMA 70295 translocate 3 in the cytoplasm. Biding of KLMA_70295-SRPC-SRC to the translocator SEC61C alternative SRCPC and SRC dissociation, no gene assigned.
- KLMA 70301 peptide -> KLMA 70301 translocate 1 in the cytoplasm. KLMA_70301_Post_translation_PSTA_sec_RAC_complex, no gene assigned.
- ATP + H2O + KLMA 70301 translocate 1 -> H+ + ADP + phosphate + KLMA 70301 translocate 2 in the cytoplasm. KLMA_70301_Post_translation_PSTA_sec_Ssa1_Ydj1_Snl1_complex, no gene assigned.
- KLMA 70301 translocate 2 -> KLMA 70301 translocate 3 in the cytoplasm. KLMA_70301_Post_translation_PSTA_sec_SEC61SEC63C_complex, no gene assigned.
- KLMA 70312 peptide -> KLMA 70312 folding in the cytoplasm. KLMA_70312 folding into c, no gene assigned.
- KLMA 70312 folding -> KLMA 70312 misfolding in the cytoplasm. KLMA_70312 Misfolding, no gene assigned.
- KLMA 70312 misfolding -> KLMA 70312 subunit in the cytoplasm. KLMA_70312 Misfolding, no gene assigned.
- 977 ATP + 977 H2O + KLMA 70312 subunit -> 977 H+ + 977 ADP + 977 phosphate + 47 L-glycine + 67 L-serine + 50 L-glutamate + 23 L-glutamine + 36 L-aspartate + 35 L-alanine + 40 L-asparagine + 29 L-arginine + 52 L-threonine + 11 L-cysteine + 4 L-tryptophan + 15 L-methionine + 79 L-leucine + 42 L-valine + 54 L-isoleucine + 60 L-lysine + 31 L-proline + 18 L-histidine + 31 L-phenylalanine + 29 L-tyrosine in the cytoplasm. r_KLMA_70312_subunit_degradation, no gene assigned.
- KLMA 70313 peptide -> KLMA 70313 translocate 1 in the cytoplasm. KLMA_70313 signal peptide recognition, no gene assigned.
- KLMA 70313 translocate 1 -> KLMA 70313 translocate 2 in the cytoplasm. KLMA_70313 signal peptide recognition, no gene assigned.
- 2 H2O + 2 GTP + KLMA 70313 translocate 2 -> H+ + 2 phosphate + 2 GDP + KLMA 70313 translocate 3 in the cytoplasm. Biding of KLMA_70313-SRPC-SRC to the translocator SEC61C SRCPC and SRC dissociation, no gene assigned.
- 2 H2O + 2 GTP + KLMA 70313 translocate 2 -> H+ + 2 phosphate + 2 GDP + KLMA 70313 translocate 3 in the cytoplasm. Biding of KLMA_70313-SRPC-SRC to the translocator SEC61C alternative SRCPC and SRC dissociation, no gene assigned.
- KLMA 70349 peptide -> KLMA 70349 folding in the cytoplasm. KLMA_70349 folding into c, no gene assigned.
- KLMA 70349 folding -> KLMA 70349 misfolding in the cytoplasm. KLMA_70349 Misfolding, no gene assigned.
- KLMA 70349 misfolding -> KLMA 70349 subunit in the cytoplasm. KLMA_70349 Misfolding, no gene assigned.
- 430 ATP + 430 H2O + KLMA 70349 subunit -> 430 H+ + 430 ADP + 430 phosphate + 28 L-glycine + 20 L-serine + 22 L-glutamate + 17 L-glutamine + 21 L-aspartate + 34 L-alanine + 9 L-asparagine + 20 L-arginine + 18 L-threonine + 6 L-cysteine + 3 L-tryptophan + 6 L-methionine + 31 L-leucine + 21 L-valine + 18 L-isoleucine + 16 L-lysine + 15 L-proline + 13 L-histidine + 7 L-phenylalanine + 7 L-tyrosine in the cytoplasm. r_KLMA_70349_subunit_degradation, no gene assigned.
- KLMA 70354 peptide -> KLMA 70354 translocate 1 in the cytoplasm. KLMA_70354_Post_translation_PSTA_sec_RAC_complex, no gene assigned.
- ATP + H2O + KLMA 70354 translocate 1 -> H+ + ADP + phosphate + KLMA 70354 translocate 2 in the cytoplasm. KLMA_70354_Post_translation_PSTA_sec_Ssa1_Ydj1_Snl1_complex, no gene assigned.
- KLMA 70354 translocate 2 -> KLMA 70354 translocate 3 in the cytoplasm. KLMA_70354_Post_translation_PSTA_sec_SEC61SEC63C_complex, no gene assigned.
- KLMA 70370 peptide -> KLMA 70370 folding in the cytoplasm. KLMA_70370 folding into c, no gene assigned.
- KLMA 70370 folding -> KLMA 70370 misfolding in the cytoplasm. KLMA_70370 Misfolding, no gene assigned.
- KLMA 70370 misfolding -> KLMA 70370 subunit in the cytoplasm. KLMA_70370 Misfolding, no gene assigned.
- 362 ATP + 362 H2O + KLMA 70370 subunit -> 362 H+ + 362 ADP + 362 phosphate + 14 L-glycine + 17 L-serine + 14 L-glutamate + 14 L-glutamine + 20 L-aspartate + 16 L-alanine + 14 L-asparagine + 14 L-arginine + 11 L-threonine + 7 L-cysteine + 5 L-tryptophan + 8 L-methionine + 27 L-leucine + 24 L-valine + 18 L-isoleucine + 15 L-lysine + 11 L-proline + 9 L-histidine + 9 L-phenylalanine + 13 L-tyrosine in the cytoplasm. r_KLMA_70370_subunit_degradation, no gene assigned.
- KLMA 70371 peptide -> KLMA 70371 folding in the cytoplasm. KLMA_70371 folding into c, no gene assigned.
- KLMA 70371 folding -> KLMA 70371 misfolding in the cytoplasm. KLMA_70371 Misfolding, no gene assigned.
- KLMA 70371 misfolding -> KLMA 70371 subunit in the cytoplasm. KLMA_70371 Misfolding, no gene assigned.
- 721 ATP + 721 H2O + KLMA 70371 subunit -> 721 H+ + 721 ADP + 721 phosphate + 48 L-glycine + 25 L-serine + 42 L-glutamate + 15 L-glutamine + 39 L-aspartate + 32 L-alanine + 22 L-asparagine + 19 L-arginine + 36 L-threonine + 3 L-cysteine + 12 L-tryptophan + 15 L-methionine + 49 L-leucine + 19 L-valine + 34 L-isoleucine + 41 L-lysine + 35 L-proline + 13 L-histidine + 29 L-phenylalanine + 28 L-tyrosine in the cytoplasm. r_KLMA_70371_subunit_degradation, no gene assigned.
- KLMA 70377 peptide -> KLMA 70377 translocate 1 in the cytoplasm. KLMA_70377 signal peptide recognition, no gene assigned.
- KLMA 70377 translocate 1 -> KLMA 70377 translocate 2 in the cytoplasm. KLMA_70377 signal peptide recognition, no gene assigned.
- 2 H2O + 2 GTP + KLMA 70377 translocate 2 -> H+ + 2 phosphate + 2 GDP + KLMA 70377 translocate 3 in the cytoplasm. Biding of KLMA_70377-SRPC-SRC to the translocator SEC61C SRCPC and SRC dissociation, no gene assigned.
- 2 H2O + 2 GTP + KLMA 70377 translocate 2 -> H+ + 2 phosphate + 2 GDP + KLMA 70377 translocate 3 in the cytoplasm. Biding of KLMA_70377-SRPC-SRC to the translocator SEC61C alternative SRCPC and SRC dissociation, no gene assigned.
- KLMA 70381 peptide -> KLMA 70381 translocate 1 in the cytoplasm. KLMA_70381_Post_translation_PSTA_sec_RAC_complex, no gene assigned.
- ATP + H2O + KLMA 70381 translocate 1 -> H+ + ADP + phosphate + KLMA 70381 translocate 2 in the cytoplasm. KLMA_70381_Post_translation_PSTA_sec_Ssa1_Ydj1_Snl1_complex, no gene assigned.
- KLMA 70381 translocate 2 -> KLMA 70381 translocate 3 in the cytoplasm. KLMA_70381_Post_translation_PSTA_sec_SEC61SEC63C_complex, no gene assigned.
- KLMA 70382 peptide -> KLMA 70382 translocate 1 in the cytoplasm. KLMA_70382_Post_translation_PSTA_sec_RAC_complex, no gene assigned.
- ATP + H2O + KLMA 70382 translocate 1 -> H+ + ADP + phosphate + KLMA 70382 translocate 2 in the cytoplasm. KLMA_70382_Post_translation_PSTA_sec_Ssa1_Ydj1_Snl1_complex, no gene assigned.
- KLMA 70382 translocate 2 -> KLMA 70382 translocate 3 in the cytoplasm. KLMA_70382_Post_translation_PSTA_sec_SEC61SEC63C_complex, no gene assigned.
- KLMA 70383 peptide -> KLMA 70383 translocate 1 in the cytoplasm. KLMA_70383_Post_translation_PSTA_sec_RAC_complex, no gene assigned.
- ATP + H2O + KLMA 70383 translocate 1 -> H+ + ADP + phosphate + KLMA 70383 translocate 2 in the cytoplasm. KLMA_70383_Post_translation_PSTA_sec_Ssa1_Ydj1_Snl1_complex, no gene assigned.
- KLMA 70383 translocate 2 -> KLMA 70383 translocate 3 in the cytoplasm. KLMA_70383_Post_translation_PSTA_sec_SEC61SEC63C_complex, no gene assigned.
- KLMA 70384 peptide -> KLMA 70384 translocate 1 in the cytoplasm. KLMA_70384_Post_translation_PSTA_sec_RAC_complex, no gene assigned.
- ATP + H2O + KLMA 70384 translocate 1 -> H+ + ADP + phosphate + KLMA 70384 translocate 2 in the cytoplasm. KLMA_70384_Post_translation_PSTA_sec_Ssa1_Ydj1_Snl1_complex, no gene assigned.
- KLMA 70384 translocate 2 -> KLMA 70384 translocate 3 in the cytoplasm. KLMA_70384_Post_translation_PSTA_sec_SEC61SEC63C_complex, no gene assigned.
- KLMA 70385 peptide -> KLMA 70385 folding in the cytoplasm. KLMA_70385 folding into c, no gene assigned.
- KLMA 70385 folding -> KLMA 70385 misfolding in the cytoplasm. KLMA_70385 Misfolding, no gene assigned.
- KLMA 70385 misfolding -> KLMA 70385 subunit in the cytoplasm. KLMA_70385 Misfolding, no gene assigned.
- 404 ATP + 404 H2O + KLMA 70385 subunit -> 404 H+ + 404 ADP + 404 phosphate + 17 L-glycine + 23 L-serine + 19 L-glutamate + 15 L-glutamine + 20 L-aspartate + 18 L-alanine + 13 L-asparagine + 15 L-arginine + 18 L-threonine + 3 L-cysteine + 2 L-tryptophan + 6 L-methionine + 26 L-leucine + 38 L-valine + 17 L-isoleucine + 22 L-lysine + 14 L-proline + 2 L-histidine + 15 L-phenylalanine + 9 L-tyrosine in the cytoplasm. r_KLMA_70385_subunit_degradation, no gene assigned.
- KLMA 70404 peptide -> KLMA 70404 folding in the cytoplasm. KLMA_70404 folding into c, no gene assigned.
- KLMA 70404 folding -> KLMA 70404 misfolding in the cytoplasm. KLMA_70404 Misfolding, no gene assigned.
- KLMA 70404 misfolding -> KLMA 70404 subunit in the cytoplasm. KLMA_70404 Misfolding, no gene assigned.
- 412 ATP + 412 H2O + KLMA 70404 subunit -> 412 H+ + 412 ADP + 412 phosphate + 18 L-glycine + 22 L-serine + 25 L-glutamate + 19 L-glutamine + 16 L-aspartate + 17 L-alanine + 12 L-asparagine + 20 L-arginine + 15 L-threonine + 6 L-cysteine + 8 L-tryptophan + 6 L-methionine + 33 L-leucine + 17 L-valine + 15 L-isoleucine + 8 L-lysine + 15 L-proline + 15 L-histidine + 16 L-phenylalanine + 15 L-tyrosine in the cytoplasm. r_KLMA_70404_subunit_degradation, no gene assigned.
- KLMA 70427 peptide -> KLMA 70427 translocate 1 in the cytoplasm. KLMA_70427 signal peptide recognition, no gene assigned.
- KLMA 70427 translocate 1 -> KLMA 70427 translocate 2 in the cytoplasm. KLMA_70427 signal peptide recognition, no gene assigned.
- 2 H2O + 2 GTP + KLMA 70427 translocate 2 -> H+ + 2 phosphate + 2 GDP + KLMA 70427 translocate 3 in the cytoplasm. Biding of KLMA_70427-SRPC-SRC to the translocator SEC61C SRCPC and SRC dissociation, no gene assigned.
- 2 H2O + 2 GTP + KLMA 70427 translocate 2 -> H+ + 2 phosphate + 2 GDP + KLMA 70427 translocate 3 in the cytoplasm. Biding of KLMA_70427-SRPC-SRC to the translocator SEC61C alternative SRCPC and SRC dissociation, no gene assigned.
- KLMA 70436 peptide -> KLMA 70436 translocate 1 in the cytoplasm. KLMA_70436_Post_translation_PSTA_sec_RAC_complex, no gene assigned.
- ATP + H2O + KLMA 70436 translocate 1 -> H+ + ADP + phosphate + KLMA 70436 translocate 2 in the cytoplasm. KLMA_70436_Post_translation_PSTA_sec_Ssa1_Ydj1_Snl1_complex, no gene assigned.
- KLMA 70436 translocate 2 -> KLMA 70436 translocate 3 in the cytoplasm. KLMA_70436_Post_translation_PSTA_sec_SEC61SEC63C_complex, no gene assigned.
- KLMA 70455 peptide -> KLMA 70455 translocate 1 in the cytoplasm. KLMA_70455_Post_translation_PSTA_sec_RAC_complex, no gene assigned.
- ATP + H2O + KLMA 70455 translocate 1 -> H+ + ADP + phosphate + KLMA 70455 translocate 2 in the cytoplasm. KLMA_70455_Post_translation_PSTA_sec_Ssa1_Ydj1_Snl1_complex, no gene assigned.
- KLMA 70455 translocate 2 -> KLMA 70455 translocate 3 in the cytoplasm. KLMA_70455_Post_translation_PSTA_sec_SEC61SEC63C_complex, no gene assigned.
- KLMA 70456 peptide -> KLMA 70456 translocate 1 in the cytoplasm. KLMA_70456 signal peptide recognition, no gene assigned.
- KLMA 70456 translocate 1 -> KLMA 70456 translocate 2 in the cytoplasm. KLMA_70456 signal peptide recognition, no gene assigned.
- 2 H2O + 2 GTP + KLMA 70456 translocate 2 -> H+ + 2 phosphate + 2 GDP + KLMA 70456 translocate 3 in the cytoplasm. Biding of KLMA_70456-SRPC-SRC to the translocator SEC61C SRCPC and SRC dissociation, no gene assigned.
- 2 H2O + 2 GTP + KLMA 70456 translocate 2 -> H+ + 2 phosphate + 2 GDP + KLMA 70456 translocate 3 in the cytoplasm. Biding of KLMA_70456-SRPC-SRC to the translocator SEC61C alternative SRCPC and SRC dissociation, no gene assigned.
- KLMA 70459 peptide -> KLMA 70459 translocate 1 in the cytoplasm. KLMA_70459 signal peptide recognition, no gene assigned.
- KLMA 70459 translocate 1 -> KLMA 70459 translocate 2 in the cytoplasm. KLMA_70459 signal peptide recognition, no gene assigned.
- 2 H2O + 2 GTP + KLMA 70459 translocate 2 -> H+ + 2 phosphate + 2 GDP + KLMA 70459 translocate 3 in the cytoplasm. Biding of KLMA_70459-SRPC-SRC to the translocator SEC61C SRCPC and SRC dissociation, no gene assigned.
- 2 H2O + 2 GTP + KLMA 70459 translocate 2 -> H+ + 2 phosphate + 2 GDP + KLMA 70459 translocate 3 in the cytoplasm. Biding of KLMA_70459-SRPC-SRC to the translocator SEC61C alternative SRCPC and SRC dissociation, no gene assigned.
- KLMA 70462 peptide -> KLMA 70462 translocate 1 in the cytoplasm. KLMA_70462_Post_translation_PSTA_sec_RAC_complex, no gene assigned.
- ATP + H2O + KLMA 70462 translocate 1 -> H+ + ADP + phosphate + KLMA 70462 translocate 2 in the cytoplasm. KLMA_70462_Post_translation_PSTA_sec_Ssa1_Ydj1_Snl1_complex, no gene assigned.
- KLMA 70462 translocate 2 -> KLMA 70462 translocate 3 in the cytoplasm. KLMA_70462_Post_translation_PSTA_sec_SEC61SEC63C_complex, no gene assigned.
- KLMA 80005 peptide -> KLMA 80005 translocate 1 in the cytoplasm. KLMA_80005 signal peptide recognition, no gene assigned.
- KLMA 80005 translocate 1 -> KLMA 80005 translocate 2 in the cytoplasm. KLMA_80005 signal peptide recognition, no gene assigned.
- 2 H2O + 2 GTP + KLMA 80005 translocate 2 -> H+ + 2 phosphate + 2 GDP + KLMA 80005 translocate 3 in the cytoplasm. Biding of KLMA_80005-SRPC-SRC to the translocator SEC61C SRCPC and SRC dissociation, no gene assigned.
- 2 H2O + 2 GTP + KLMA 80005 translocate 2 -> H+ + 2 phosphate + 2 GDP + KLMA 80005 translocate 3 in the cytoplasm. Biding of KLMA_80005-SRPC-SRC to the translocator SEC61C alternative SRCPC and SRC dissociation, no gene assigned.
- KLMA 80006 peptide -> KLMA 80006 translocate 1 in the cytoplasm. KLMA_80006_Post_translation_PSTA_sec_RAC_complex, no gene assigned.
- ATP + H2O + KLMA 80006 translocate 1 -> H+ + ADP + phosphate + KLMA 80006 translocate 2 in the cytoplasm. KLMA_80006_Post_translation_PSTA_sec_Ssa1_Ydj1_Snl1_complex, no gene assigned.
- KLMA 80006 translocate 2 -> KLMA 80006 translocate 3 in the cytoplasm. KLMA_80006_Post_translation_PSTA_sec_SEC61SEC63C_complex, no gene assigned.
- KLMA 80007 peptide -> KLMA 80007 translocate 1 in the cytoplasm. KLMA_80007_Post_translation_PSTA_sec_RAC_complex, no gene assigned.
- ATP + H2O + KLMA 80007 translocate 1 -> H+ + ADP + phosphate + KLMA 80007 translocate 2 in the cytoplasm. KLMA_80007_Post_translation_PSTA_sec_Ssa1_Ydj1_Snl1_complex, no gene assigned.
- KLMA 80007 translocate 2 -> KLMA 80007 translocate 3 in the cytoplasm. KLMA_80007_Post_translation_PSTA_sec_SEC61SEC63C_complex, no gene assigned.
- KLMA 80015 peptide -> KLMA 80015 translocate 1 in the cytoplasm. KLMA_80015 signal peptide recognition, no gene assigned.
- KLMA 80015 translocate 1 -> KLMA 80015 translocate 2 in the cytoplasm. KLMA_80015 signal peptide recognition, no gene assigned.
- 2 H2O + 2 GTP + KLMA 80015 translocate 2 -> H+ + 2 phosphate + 2 GDP + KLMA 80015 translocate 3 in the cytoplasm. Biding of KLMA_80015-SRPC-SRC to the translocator SEC61C SRCPC and SRC dissociation, no gene assigned.
- 2 H2O + 2 GTP + KLMA 80015 translocate 2 -> H+ + 2 phosphate + 2 GDP + KLMA 80015 translocate 3 in the cytoplasm. Biding of KLMA_80015-SRPC-SRC to the translocator SEC61C alternative SRCPC and SRC dissociation, no gene assigned.
- KLMA 80017 peptide -> KLMA 80017 folding in the cytoplasm. KLMA_80017 folding into c, no gene assigned.
- KLMA 80017 folding -> KLMA 80017 misfolding in the cytoplasm. KLMA_80017 Misfolding, no gene assigned.
- KLMA 80017 misfolding -> KLMA 80017 subunit in the cytoplasm. KLMA_80017 Misfolding, no gene assigned.
- 1492 ATP + 1492 H2O + KLMA 80017 subunit -> 1492 H+ + 1492 ADP + 1492 phosphate + 74 L-glycine + 124 L-serine + 64 L-glutamate + 54 L-glutamine + 60 L-aspartate + 43 L-alanine + 63 L-asparagine + 74 L-arginine + 72 L-threonine + 19 L-cysteine + 10 L-tryptophan + 25 L-methionine + 89 L-leucine + 77 L-valine + 63 L-isoleucine + 73 L-lysine + 45 L-proline + 30 L-histidine + 51 L-phenylalanine + 39 L-tyrosine in the cytoplasm. r_KLMA_80017_subunit_degradation, no gene assigned.
- KLMA 80018 peptide -> KLMA 80018 folding in the cytoplasm. KLMA_80018 folding into c, no gene assigned.
- KLMA 80018 folding -> KLMA 80018 misfolding in the cytoplasm. KLMA_80018 Misfolding, no gene assigned.
- KLMA 80018 misfolding -> KLMA 80018 subunit in the cytoplasm. KLMA_80018 Misfolding, no gene assigned.
- 1203 ATP + 1203 H2O + KLMA 80018 subunit -> 1203 H+ + 1203 ADP + 1203 phosphate + 57 L-glycine + 103 L-serine + 50 L-glutamate + 39 L-glutamine + 50 L-aspartate + 30 L-alanine + 53 L-asparagine + 55 L-arginine + 53 L-threonine + 18 L-cysteine + 10 L-tryptophan + 23 L-methionine + 73 L-leucine + 60 L-valine + 58 L-isoleucine + 56 L-lysine + 32 L-proline + 24 L-histidine + 46 L-phenylalanine + 37 L-tyrosine in the cytoplasm. r_KLMA_80018_subunit_degradation, no gene assigned.
- KLMA 80021 peptide -> KLMA 80021 translocate 1 in the cytoplasm. KLMA_80021_Post_translation_PSTA_sec_RAC_complex, no gene assigned.
- ATP + H2O + KLMA 80021 translocate 1 -> H+ + ADP + phosphate + KLMA 80021 translocate 2 in the cytoplasm. KLMA_80021_Post_translation_PSTA_sec_Ssa1_Ydj1_Snl1_complex, no gene assigned.
- KLMA 80021 translocate 2 -> KLMA 80021 translocate 3 in the cytoplasm. KLMA_80021_Post_translation_PSTA_sec_SEC61SEC63C_complex, no gene assigned.